One subsystem of 585531.7 (emmamglass/ProbioticsAndWomensHealth), a genome-scale metabolic model of Aeromicrobium marinum DSM 15272: 15 reactions and 18 genes.
The model file names no subsystems; reactions are grouped by the subsystem or pathway that their identifiers have in BiGG, VMH, KEGG or MetaCyc, so a group may be only a fragment of its pathway.
Identifiers like aez:C3E78_10260 are KEGG genes, often of other species, which seem to stand in for this genome's matching genes.

1. ATP:shikimate 3-phosphotransferase, EC 2.7.1.71
   Shikimate + ATP <-> ADP + H+ + 3-phosphoshikimate  (cytosol)
   Genes: aez:C3E78_10260 or roo:G5S37_04910

2. 3-Phosphoshikimate 1-Carboxyvinyltransferase, EC 2.5.1.19
   Phosphoenolpyruvate + 3-phosphoshikimate -> 5-O--1-Carboxyvinyl-3-phosphoshikimate + Phosphate  (cytosol)
   Genes: aez:C3E78_04605

3. Chorismate Synthase, EC 4.2.3.5
   5-O--1-Carboxyvinyl-3-phosphoshikimate -> Phosphate + Chorismate  (cytosol)
   Genes: aef:GEV26_10190

4. Chorismate Mutase, EC 5.4.99.5
   Chorismate -> Prephenate  (cytosol)
   Genes: aer:AERYTH_13905

5. Prephenate Dehydrogenase, EC 1.3.1.12
   Prephenate + NAD -> NADH + CO2 + p-hydroxyphenylpyruvate  (cytosol)
   Genes: aeb:C6I20_08700 or mez:Mtc_0332

6. Prephenate Dehydratase, EC 4.2.1.51, 4.2.1.91
   H+ + Prephenate -> H2O + CO2 + Phenylpyruvate  (cytosol)
   Genes: aer:AERYTH_04000

7. 1-(2-Carboxyphenylamino)-1-deoxy-D-ribulose-5-phosphate, EC 4.1.1.48
   1-(2-carboxyphenylamino)-1-deoxyribulose 5-phosphate + H+ -> Indoleglycerol phosphate + H2O + CO2  (cytosol)
   Genes: aeb:C6I20_05865

8. (1S,2R)-1-C-(Indol-3-Yl)Glycerol 3-Phosphate D-Glyceraldehyde-3-Phosphate-Lyase, EC 4.1.2.8, 4.2.1.20
   Indoleglycerol phosphate <-> indol + Glyceraldehyde3-phosphate  (cytosol)
   Genes: aez:C3E78_07335 or aeb:C6I20_05875

9. L-Serine hydro-lyase (adding indoleglycerol-phosphate), EC 4.2.1.122, 4.2.1.20
   L-Serine + indol -> L-Tryptophan + H2O  (cytosol)
   Genes: aez:C3E78_07335 or aeb:C6I20_05875

10. ANPRT, EC 2.4.2.18
   Anthranilate + PRPP -> N-5-phosphoribosyl-anthranilate + PPi + H+  (cytosol)
   Genes: daa:AKL17_1428 or aez:C3E78_06995

11. Shikimate 5-Dehydrogenase, EC 1.1.1.25, 1.1.1.282
   NADP + Shikimate <-> NADPH + H+ + 3-Dehydroshikimate  (cytosol)
   Genes: aez:C3E78_10275 or ptp:RCA23_c30470

12. 3-DEHYDROQUINATE-DEHYDRATASE-RXN, EC 4.2.1.10
   5-Dehydroquinate <-> 3-Dehydroshikimate + H2O  (cytosol)
   Genes: myn:MyAD_08515

13. Dahpsyn-Rxn.N, EC 2.5.1.54, 4.1.2.15
   H2O + Phosphoenolpyruvate + D-Erythrose4-phosphate -> Phosphate + DAHP  (cytosol)
   Genes: aez:C3E78_07070

14. 3-Dehydroquinate-Synthase-Rxn.D, EC 4.2.3.4
   DAHP -> Phosphate + 5-Dehydroquinate  (cytosol)
   Genes: roo:G5S37_04910 or aez:C3E78_10255

15. L-Arogenate hydro-lyase (decarboxylating), EC 4.2.1.51, 4.2.1.91
   Pretyrosine + H+ -> H2O + CO2 + L-Phenylalanine  (cytosol)
   Genes: aer:AERYTH_04000

Genes: aez:C3E78_04605, aez:C3E78_10260, roo:G5S37_04910, myn:MyAD_08515, aez:C3E78_10255, aeb:C6I20_05865, daa:AKL17_1428, aez:C3E78_06995, aez:C3E78_10275, ptp:RCA23_c30470, aez:C3E78_07335, aeb:C6I20_05875, aeb:C6I20_08700, mez:Mtc_0332, aez:C3E78_07070, aer:AERYTH_04000, aer:AERYTH_13905, aef:GEV26_10190

Subsystem: Phenylalanine, tyrosine and tryptophan biosynthesis